One subsystem of Mycobacterium tuberculosis-GEM_v2.0 (guisantagui/thesisRepo), a genome-scale metabolic model of Mycobacterium tuberculosis: 17 reactions and 18 genes.

reaction | equation | compartment | EC | gene rule | PMID
5-dehydro-D-gluconate reductase | H+ + NADPH + 5-Dehydro-D-gluconate <=> NADP+ + D-Gluconate | cytoplasm | 1.1.1.69 | Rv2573 | -
Acyl-carrier protein synthase | CoA + Apoprotein [acyl carrier protein] => H+ + Acyl carrier protein + Adenosine 3',5'-bisphosphate | cytoplasm | 2.7.8.7 | acpS [Rv2523c] | -
3-methyl-2-oxobutanoate hydroxymethyltransferase | H2O + 5,10-Methylenetetrahydrofolate + 3-Methyl-2-oxobutanoate => 5,6,7,8-Tetrahydrofolate + 2-Dehydropantoate | cytoplasm | 2.1.2.11 | panB [Rv2225] | -
2-dehydropantoate 2-reductase | H+ + NADPH + 2-Dehydropantoate => NADP+ + (R)-Pantoate | cytoplasm | 1.1.1.169 | Rv2573 | -
Pantothenate synthase | ATP C10H12N5O13P3 + Beta-Alanine + (R)-Pantoate => H+ + AMP C10H12N5O7P + Diphosphate + (R)-Pantothenate | cytoplasm | 6.3.2.1 | panC [Rv3602c] | -
Pantothenate kinase | ATP C10H12N5O13P3 + (R)-Pantothenate => H+ + ADP C10H12N5O10P2 + D-4'-Phosphopantothenate | cytoplasm | 2.7.1.33 | coaA [Rv1092c] | -
NAD kinase | NAD+ + ATP C10H12N5O13P3 => H+ + ADP C10H12N5O10P2 + NADP+ | cytoplasm | 2.7.1.23 | ppnK [Rv1695] | -
Nicotinamidase | H2O + Nicotinamide <=> Ammonium + Nicotinate | cytoplasm | 3.5.1.19 | pncA [Rv2043c] | -
NAPRTase (rev) | H+ + 5-Phospho-alpha-D-ribose 1-diphosphate + Nicotinate <=> Diphosphate + Nicotinate D-ribonucleotide | cytoplasm | 2.4.2.11 | pncB2 [Rv0573c] or pncB1 [Rv1330c] | -
Nicotinate-nucleotide adenylyltransferase | H+ + ATP C10H12N5O13P3 + Nicotinate D-ribonucleotide => Diphosphate + Deamino-NAD+ | cytoplasm | 2.7.7.18, 2.7.7.1 | nadD [Rv2421c] | -
Pyridoxine 5'-phosphate oxidase | O2 + Pyridoxine 5'-phosphate <=> Hydrogen peroxide + Pyridoxal 5'-phosphate | cytoplasm | 1.4.3.5 | pdxH [Rv2607] | -
Phosphopantothenoylcysteine decarboxylase | H+ + N-((R)-4-Phosphopantothenoyl)-L-cysteine => CO2 CO2 + Pantetheine 4'-phosphate | cytoplasm | 4.1.1.36 | dfp [Rv1391] | -
Pantetheine-phosphate adenylyltransferase | H+ + ATP C10H12N5O13P3 + Pantetheine 4'-phosphate => Diphosphate + Dephospho-CoA | cytoplasm | 2.7.7.3 | kdtB [Rv2965c] | -
Dephospho-CoA kinase | ATP C10H12N5O13P3 + Dephospho-CoA => H+ + ADP C10H12N5O10P2 + CoA | cytoplasm | 2.7.1.24 | coaE [Rv1631] | -
Pyridoxamine 5'-phosphate oxidase | H2O + O2 + Pyridoxamine 5'-phosphate => Ammonium + Hydrogen peroxide + Pyridoxal 5'-phosphate | cytoplasm | 1.4.3.5 | pdxH [Rv2607] or Rv1155 or Rv2074 | -
Quinolinate synthase | Iminoaspartate + Dihydroxyacetone phosphate => 2 H2O + Phosphate + Quinolinate | cytoplasm | 2.5.1.72 | nadA [Rv1594] | -
Nicotinate-nucleotide diphosphorylase (carboxylating) | 2 H+ + 5-Phospho-alpha-D-ribose 1-diphosphate + Quinolinate => CO2 CO2 + Diphosphate + Nicotinate D-ribonucleotide | cytoplasm | 2.4.2.19 | nadC [Rv1596] | -

Subsystem: Pantothenate and CoA Metabolism